Organism: Methyloversatilis universalis FAM5
Category: Metabolite Pathway / Metabolic
Propagated by homology from SMP0000834

Summary
This pathway shows the biosynthesis of methionine, which is an energy-costly process. Lysine biosynthesis produces L-Aspartate-semialdehyde, which later on is catalyzed to L-homoserine by bifunctional aspartokinase (also named homoserine dehydrogenase) 1 and 2. Homoserine is then activated by O-succinylation to form O-succinyl-L-homoserine via homoserine O-succinyltransferase (metA). Combining with L-cysteine, O-succinyl-L-homoserine form L-cystathionine and succinic acid by cystathionine gamma-synthase (metB). Cleavage of L-cystathionine by cystathionine beta-lyase (metC) or Protein MalY(as ) generates two small molecules: homocysteine and 2-aminoprop-2-enoate. Methionine synthase(MetH) or 5-methyltetrahydropteroyltriglutamate--homocysteine methyltransferase(MetE) will catalyzehomocysteine to form the final product: methionine. In E.coli, MetH can only function with existence of cobalamin (Vitamin B12), which can be available in the guy; without cobalamin, MetE will not be repressed so that it will catalyze the methionine. Methionine can be transported out of cell (into periplasmic space) by leucine efflux transporter.

Pathway: Methionine Biosynthesis (SMP0394700)